Empty model structure (CompBtBs/DenoisingFBA): Valine, leucine, and isoleucine metabolism
Organism: Homo sapiens
20 reactions and 26 genes.
The model file names no subsystems; reactions are grouped by the subsystem or pathway that their identifiers have in BiGG, VMH, KEGG or MetaCyc, so a group may be only a fragment of its pathway.

reaction | equation | compartment | EC | gene rule | PMID
cBCAT2 | AKGc + leucinec <-> 4mopc + glutamatec | cytosol | 2.6.1.42, 2.6.1.6, 2.6.1.67 | BCAT1 | -
cBCAT3 | AKGc + valinec <-> 3mobc + glutamatec | cytosol | 2.6.1.42, 2.6.1.6 | BCAT1 | -
mBCAT2 | AKGm + leucinem <-> 4mopm + glutamatem | mitochondrium | 2.6.1.42, 2.6.1.6, 2.6.1.67 | BCAT2 | -
BCKD1 | 4mopm + CoAm + NADm -> CO2m + ivCoAm + NADHm | mitochondrium | 1.2.1, 1.2.1.25 | BCKDHB and DLD and DBT and BCKDHA | -
IVD | FADm + ivCoAm <-> mcrtCoAm + FADH2m | mitochondrium | 1.3.8.4, 1.3.8.7, 1.3.99.10 | IVD | -
MCC | mcrtCoAm + ATPm + HCO3m -> 3mgCoAm + ADPm + Hm + Pim | mitochondrium | 6.4.1.4 | MCCC1 and MCCC2 | -
MGCoAH | 3mgCoAm + H2Om -> HMGCoAm | mitochondrium | 4.2.1.18 | AUH | -
mBCAT3 | AKGm + valinem <-> 3mobm + glutamatem | mitochondrium | 2.6.1.42, 2.6.1.6 | BCAT2 | -
BCKD2 | 3mobm + CoAm + NADm -> CO2m + isobCoAm + NADHm | mitochondrium | 1.2.1.25 | BCKDHB and DLD and DBT and BCKDHA | -
ACOAD | FADm + isobCoAm -> mcrCoAm + FADH2m | mitochondrium | 1.3.8, 1.3.99.3 | ACADM or ACAD8 | -
ECoAH | mcrCoAm + H2Om -> 3hoxisobCoAm | mitochondrium | 4.2.1.17 | ECHS1 or (HADHA and HADHB) | -
HIBCH | 3hoxisobCoAm + H2Om -> 3hoxisobm + CoAm + Hm | mitochondrium | 3.1.2.4 | - | -
HIBD | 3hoxisobm + NADm -> 2m3opropm + Hm + NADHm | mitochondrium | 1.1.1.31 | HIBADH | -
HIBADH | 2m3opropm + H2Om + NADm -> mmalm + 2 Hm + NADHm | mitochondrium | 1.2.1.3 | ALDH3A2 or ALDH2 or ALDH1B1 or ALDH9A1 or ALDH7A1 | -
MMAL1 | 2m3opropm + CoAm + NADm -> CO2m + NADHm + propCoAm | mitochondrium | 1.2.1.27 | ALDH6A1 | -
MMAL2 | 2m3opropm + CoAm + NADm -> Hm + RmmalCoAm + NADHm | mitochondrium | 1.2.1.18 | - | -
MCM2 | RmmalCoAm -> succinylCoAm | mitochondrium | 5.4.99.2 | MMUT | -
OXCT | acetoacetatem + succinylCoAm -> acetoAcCoAm + succinatem | mitochondrium | 2.8.3.5 | OXCT1 or OXCT2 | -
MCM1 | mmalCoAm -> RmmalCoAm | mitochondrium | 5.1.99.1 | MCEE | -
THRD | threoninec -> 2oxobutyratec + NH3c | cytosol | 4.3.1.19 | - | -

Genes: BCAT1, BCAT2, BCKDHB, DLD, DBT, BCKDHA, IVD, MCCC1, MCCC2, AUH, ACADM, ACAD8, ECHS1, HADHA, HADHB, HIBADH, ALDH3A2, ALDH2, ALDH1B1, ALDH9A1, ALDH7A1, ALDH6A1, MCEE, MMUT, OXCT1, OXCT2